One subsystem of Model Exported from COBRA Toolbox (emilpaulitz/PCM), a genome-scale metabolic model of an organism or community that the file does not name: 3 reactions and 2 genes.

- Adenosine 5-triphosphate + Uridine diphosphate => Adenosine 5-diphosphate + Uridine triphosphate in the chloroplast. ATP:UDP phosphotransferase (EC 2.7.4.6), encoded by ATTsu_0_5G62040.
- Adenosine 5-diphosphate + Uridine diphosphate => Adenosine 5-triphosphate + Uridine 5-phosphate in the chloroplast. ATP:UMP phosphotransferase (reversible), encoded by ATTsu_0_3G27990.
- Adenosine 5-triphosphate + Uridine 5-phosphate => Adenosine 5-diphosphate + Uridine diphosphate in the chloroplast. ATP:UMP phosphotransferase, encoded by ATTsu_0_3G27990.

Genes: ATTsu_0_5G62040, ATTsu_0_3G27990

Subsystem: MetaCyc:UTP and CTP de novo biosynthesis